SRR9275455.asm1 (Gibbons-Lab/2021_microbiome_course_data): Methylglyoxal Metabolism
Organism: an organism or community that the file does not name
4 reactions and 8 genes.
The model file names no subsystems; reactions are grouped by the subsystem or pathway that their identifiers have in BiGG, VMH, KEGG or MetaCyc, so a group may be only a fragment of its pathway.

1. Methylglyoxal synthase (MGSA), EC 4.2.3.3
   Dihydroxyacetone phosphate => Methylglyoxal + Phosphate  (cytosol)
   Genes: k141_30_101 (can also be spontaneous)

2. Aldose reductase (methylglyoxal) (ALR2), EC 1.1.1.-
   H+ + Methylglyoxal + NADPH => Acetol cytosol + NADP+  (cytosol)
   Genes: k141_18_5 or k141_39_43 or k141_4_45 or k141_64_4 or k141_66_55 or k141_66_57

3. D-Lactaldehyde:NAD+ 1-oxidoreductase (LALDO2x), EC 1.1.1.78, 1.1.1.79
   H+ + Methylglyoxal + NADH => D-Lactaldehyde + NAD+  (cytosol)
   Genes: k141_39_43 or k141_4_45

4. Lacaldehyde reductase (R-propane-1,2-diol forming) (LCARR), EC 1.1.1.77
   H+ + D-Lactaldehyde + NADH <=> (R)-Propane-1,2-diol + NAD+  (cytosol)
   Genes: k141_30_63 or k141_4_45

Genes: k141_18_5, k141_39_43, k141_4_45, k141_64_4, k141_66_55, k141_66_57, k141_30_63, k141_30_101